AGORA2 Salmonella enterica subsp enterica serovar Dublin str SL1438: Beta-alanine metabolism
Organism: Salmonella enterica subsp enterica serovar Dublin str SL1438
9 reactions and 16 genes.

reaction | equation | compartment | EC | gene rule | PMID
1, 3-Diaminopropane:Oxygen Oxidoreductase (Deaminating) | trimethylenediaminium + H2O + O2 => beta-Aminopropion aldehyde + Hydrogen peroxide + Ammonium | cytosol | - | WP_001094307.1 | -
Beta-Aminopropion Aldehyde:NAD+ Oxidoreductase | beta-Aminopropion aldehyde + H2O + NAD+ => beta-alanine + 2 H+ + NADH | cytosol | - | WP_000153505.1 or SEEDSL_RS41210 or WP_000183988.1 | -
beta-Alanyl-N(pai)-methyl-L-histidine hydrolase | Anserine + H2O <=> 3-Methylhistidine + beta-alanine | cytosol | - | WP_000444529.1 | -
N-(D-1-carboxyethyl)-beta-alanine:NAD+ oxidoreductase(beta-alanine-forming) | beta-Alanopine + H2O + NAD+ <=> beta-alanine + H+ + NADH + Pyruvate | cytosol | - | SEEDSL_RS47175 or WP_000624379.1 | -
N-Acetyl-beta-alanine amidohydrolase | H2O + N-Acetyl-beta-alanine <=> Acetate + beta-alanine | cytosol | - | SEEDSL_RS28915 or WP_000271186.1 | -
Aminobutyraldehyde Dehydrogenase | 4-Aminobutanal + H2O + NAD+ => 4-Aminobutanoate + 2 H+ + NADH | cytosol | 1.2.1.-, 1.2.1.19, 1.2.1.3 | (WP_000153505.1 or SEEDSL_RS41210 or WP_000183988.1) or SEEDSL_RS33145 or (WP_001289141.1 or WP_000799940.1 or SEEDSL_RS45940) | -
4-Aminobutyraldehyde:nad[c]+ oxidoreductase | 4-Aminobutanal + H2O + NADP+ <=> 4-Aminobutanoate + 2 H+ + NADPH | cytosol | 1.2.1.3 | WP_000183988.1 or SEEDSL_RS41210 or WP_000153505.1 | -
Aspartate 1-Decarboxylase | L-aspartate + H+ => beta-alanine + CO2 | cytosol | 4.1.1.11, 4.1.1.15 | 687915.3.4628.peg | -
beta-Alanyl-CoA cmmonia-lyase | beta-Alanyl-CoA <=> H+ + Ammonium + acryloyl-CoA(4-) | cytosol | - | WP_001230062.1 or SEEDSL_RS30120 | -